A KEGG organism pathway
Organism: Pseudoalteromonas sp. R3 (Prokaryotes > Bacteria > other Gammaproteobacteria > Pseudoalteromonas)
Projected from a reference pathway through KEGG orthologs, so not all of it need apply to this organism.

Reaction sequence 1
1. L-Tyrosine <=> 3-(4-Hydroxyphenyl)pyruvate. L-Tyrosine + 2-Oxoglutarate <=> 3-(4-Hydroxyphenyl)pyruvate + L-Glutamate (R00734, EC 2.6.1.1, 2.6.1.9). Catalysed by aspartate aminotransferase: ELR70_11380; histidinol-phosphate aminotransferase: ELR70_01755.
2. 3-(4-Hydroxyphenyl)pyruvate => Homogentisate. 3-(4-Hydroxyphenyl)pyruvate + Oxygen <=> Homogentisate + CO2 (R02521, EC 1.13.11.27). Catalysed by 4-hydroxyphenylpyruvate dioxygenase: hppD (ELR70_19265).
3. Homogentisate => 4-Maleylacetoacetate. Homogentisate + Oxygen <=> 4-Maleylacetoacetate (R02519, EC 1.13.11.5). Catalysed by homogentisate 1,2-dioxygenase: ELR70_01380.
4. 4-Maleylacetoacetate <=> 4-Fumarylacetoacetate (R03181, EC 5.2.1.2). Catalysed by maleylacetoacetate isomerase: maiA (ELR70_01375).
5. 4-Fumarylacetoacetate => Acetoacetate + Fumarate. Acetoacetate + Fumarate <=> 4-Fumarylacetoacetate + H2O (R01364, EC 3.7.1.2). Catalysed by fumarylacetoacetase: fahA (ELR70_19270).

Further reactions
5-Carboxymethyl-2-hydroxymuconate <=> 5-Carboxy-2-oxohept-3-enedioate (R04379, EC 5.3.3.10). Catalysed by 5-carboxymethyl-2-hydroxymuconate isomerase: ELR70_07560.
Tyramine => 4-Hydroxyphenylacetaldehyde. Tyramine + H2O + Oxygen <=> 4-Hydroxyphenylacetaldehyde + Ammonia + Hydrogen peroxide (R02382, EC 1.4.3.4). Catalysed by monoamine oxidase: ELR70_22975.
Succinate semialdehyde => Succinate. Succinate semialdehyde + NAD+ + H2O <=> Succinate + NADH + H+ (R00713, EC 1.2.1.16). Catalysed by succinate-semialdehyde dehydrogenase / glutarate-semialdehyde dehydrogenase: ELR70_21205.
Succinate semialdehyde => Succinate. Succinate semialdehyde + NADP+ + H2O <=> Succinate + NADPH + H+ (R00714, EC 1.2.1.16, 1.2.1.79). Catalysed by succinate-semialdehyde dehydrogenase / glutarate-semialdehyde dehydrogenase: ELR70_21205.
Dopamine => 3,4-Dihydroxyphenylacetaldehyde. Dopamine + H2O + Oxygen <=> 3,4-Dihydroxyphenylacetaldehyde + Ammonia + Hydrogen peroxide (R04300, EC 1.4.3.4). Catalysed by monoamine oxidase: ELR70_22975.
3-Methoxytyramine => 3-Methoxy-4-hydroxyphenylacetaldehyde. 3-Methoxytyramine + H2O + Oxygen <=> 3-Methoxy-4-hydroxyphenylacetaldehyde + Hydrogen peroxide + Ammonia (R04890, EC 1.4.3.4). Catalysed by monoamine oxidase: ELR70_22975.
L-Noradrenaline => 3,4-Dihydroxymandelaldehyde. L-Noradrenaline + H2O + Oxygen <=> 3,4-Dihydroxymandelaldehyde + Ammonia + Hydrogen peroxide (R02532, EC 1.4.3.4). Catalysed by monoamine oxidase: ELR70_22975.
L-Normetanephrine => 3-Methoxy-4-hydroxyphenylglycolaldehyde. L-Normetanephrine + H2O + Oxygen <=> 3-Methoxy-4-hydroxyphenylglycolaldehyde + Ammonia + Hydrogen peroxide (R04893, EC 1.4.3.4). Catalysed by monoamine oxidase: ELR70_22975.
L-Adrenaline => 3,4-Dihydroxymandelaldehyde. L-Adrenaline + H2O + Oxygen <=> 3,4-Dihydroxymandelaldehyde + Methylamine + Hydrogen peroxide (R02919, EC 1.4.3.4). Catalysed by monoamine oxidase: ELR70_22975.
L-Metanephrine => 3-Methoxy-4-hydroxyphenylglycolaldehyde. L-Metanephrine + H2O + Oxygen <=> 3-Methoxy-4-hydroxyphenylglycolaldehyde + Hydrogen peroxide + Methylamine (R04894, EC 1.4.3.4). Catalysed by monoamine oxidase: ELR70_22975.
3,4-Dihydroxyphenylethyleneglycol <=> 3,4-Dihydroxymandelaldehyde. 3,4-Dihydroxyphenylethyleneglycol + NAD+ <=> 3,4-Dihydroxymandelaldehyde + NADH + H+ (R04880, EC 1.1.1.1). Catalysed by alcohol dehydrogenase: ELR70_18195; S-(hydroxymethyl)glutathione dehydrogenase / alcohol dehydrogenase: ELR70_12810; alcohol dehydrogenase, propanol-preferring: adhP (ELR70_00865).

This pathway is Tyrosine metabolism - Pseudoalteromonas sp. R3.
KEGG pathway psrr00350
Class: Metabolism > Amino acid metabolism
